A KEGG organism pathway
Organism: Pseudoalteromonas translucida TAC125 (Prokaryotes > Bacteria > other Gammaproteobacteria > Pseudoalteromonas)
Derived from the reference map by orthology, which does not show that the pathway is active here.

Reaction sequence 1 (genes listed for only part of it):
Step 1: Tetrahydrofolate <=> 5,10-Methylenetetrahydrofolate. 5,10-Methylenetetrahydrofolate + Glycine + H2O <=> Tetrahydrofolate + L-Serine (R00945, EC 2.1.2.1). Catalysed by glycine hydroxymethyltransferase: glyA (PSHAa2376).
Step 2: 5,10-Methylenetetrahydrofolate <=> 5,10-Methenyltetrahydrofolate. 5,10-Methylenetetrahydrofolate + NADP+ <=> 5,10-Methenyltetrahydrofolate + NADPH (R01220, EC 1.5.1.5). Catalysed by methylenetetrahydrofolate dehydrogenase (NADP+) / methenyltetrahydrofolate cyclohydrolase: folD (PSHAa2064).
Step 3: 5,10-Methenyltetrahydrofolate <=> 10-Formyltetrahydrofolate. 5,10-Methenyltetrahydrofolate + H2O <=> 10-Formyltetrahydrofolate + H+ (R01655, EC 3.5.4.9). Catalysed by methylenetetrahydrofolate dehydrogenase (NADP+) / methenyltetrahydrofolate cyclohydrolase: folD.
Step 4: 10-Formyltetrahydrofolate <=> Tetrahydrofolate. Reaction R00943. No gene is listed for this step.

Further reactions:
5-Methyltetrahydrofolate <=> Tetrahydrofolate. 5-Methyltetrahydrofolate + L-Homocysteine <=> Tetrahydrofolate + L-Methionine (R00946, EC 2.1.1.13). Catalysed by 5-methyltetrahydrofolate--homocysteine methyltransferase: PSHAa2222, PSHAa2223.
Tetrahydrofolate <=> 5,10-Methylenetetrahydrofolate. [Protein]-S8-aminomethyldihydrolipoyllysine + Tetrahydrofolate <=> Dihydrolipoylprotein + 5,10-Methylenetetrahydrofolate + Ammonia (R04125, EC 2.1.2.10). Catalysed by glycine cleavage system T protein (aminomethyltransferase): gcvT (PSHAa2475).
5,10-Methylenetetrahydrofolate <=> Dihydrofolate. dUMP + 5,10-Methylenetetrahydrofolate <=> Dihydrofolate + dTMP (R02101, EC 2.1.1.45). Catalysed by thymidylate synthase: thyA (PSHAa0749).
Dihydrofolate <=> Tetrahydrofolate. Tetrahydrofolate + NAD+ <=> Dihydrofolate + NADH + H+ (R00936, EC 1.5.1.3). Catalysed by dihydrofolate reductase: folA (PSHAa2653); dihydromonapterin reductase / dihydrofolate reductase: folM (PSHAa0074).
Dihydrofolate <=> Tetrahydrofolate. Tetrahydrofolate + NADP+ <=> Dihydrofolate + NADPH + H+ (R00939, EC 1.5.1.3). Catalysed by dihydrofolate reductase: folA; dihydromonapterin reductase / dihydrofolate reductase: folM.
5,10-Methenyltetrahydrofolate => Folinic acid. Folinic acid <=> 5,10-Methenyltetrahydrofolate + H2O (R02300, EC 2.1.2.10). Catalysed by glycine cleavage system T protein (aminomethyltransferase): gcvT.
Folinic acid => 5,10-Methenyltetrahydrofolate. ATP + Folinic acid + H+ <=> ADP + Orthophosphate + 5,10-Methenyltetrahydrofolate (R02301, EC 6.3.3.2). Catalysed by 5-formyltetrahydrofolate cyclo-ligase: PSHAa0668.
5,10-Methenyltetrahydrofolate => Tetrahydrofolate. 5'-Phosphoribosylglycinamide + 5,10-Methenyltetrahydrofolate + H2O <=> 5'-Phosphoribosyl-N-formylglycinamide + Tetrahydrofolate (R04326, EC 2.1.2.2). Catalysed by phosphoribosylglycinamide formyltransferase 1: purN (PSHAa1948).
10-Formyltetrahydrofolate => Tetrahydrofolate. 10-Formyltetrahydrofolate + H2O <=> Formate + Tetrahydrofolate (R00944, EC 3.5.1.10). Catalysed by formyltetrahydrofolate deformylase: purU (PSHAa0701).
10-Formyltetrahydrofolate => Tetrahydrofolate. L-Methionyl-tRNA + 10-Formyltetrahydrofolate <=> Tetrahydrofolate + N-Formylmethionyl-tRNA (R03940, EC 2.1.2.9). Catalysed by methionyl-tRNA formyltransferase: fmt (PSHAa0022).
10-Formyltetrahydrofolate <=> Tetrahydrofolate. 10-Formyltetrahydrofolate + 5'-Phosphoribosylglycinamide <=> Tetrahydrofolate + 5'-Phosphoribosyl-N-formylglycinamide (R04325, EC 2.1.2.2). Catalysed by phosphoribosylglycinamide formyltransferase 1: purN.
10-Formyltetrahydrofolate <=> Tetrahydrofolate. 10-Formyltetrahydrofolate + 1-(5'-Phosphoribosyl)-5-amino-4-imidazolecarboxamide <=> Tetrahydrofolate + 1-(5'-Phosphoribosyl)-5-formamido-4-imidazolecarboxamide (R04560, EC 2.1.2.3). Catalysed by phosphoribosylaminoimidazolecarboxamide formyltransferase / IMP cyclohydrolase: purH (PSHAa0345).
Folate => Tetrahydrofolate. Tetrahydrofolate + 2 NAD+ <=> Folate + 2 NADH + 2 H+ (R00937, EC 1.5.1.3). Catalysed by dihydrofolate reductase: folA.
Folate => Tetrahydrofolate. Tetrahydrofolate + 2 NADP+ <=> Folate + 2 NADPH + 2 H+ (R00940, EC 1.5.1.3). Catalysed by dihydrofolate reductase: folA.
Folate <=> Dihydrofolate. Dihydrofolate + NAD+ <=> Folate + NADH + H+ (R02235, EC 1.5.1.3). Catalysed by dihydrofolate reductase: folA.
Folate <=> Dihydrofolate. Dihydrofolate + NADP+ <=> Folate + NADPH + H+ (R02236, EC 1.5.1.3). Catalysed by dihydrofolate reductase: folA.

The pathway described above: One carbon pool by folate - Pseudoalteromonas translucida TAC125
KEGG pathway pha00670
Class: Metabolism > Metabolism of cofactors and vitamins

Modules complete in this genome:
Tetrahydrofolate biosynthesis, GTP => THF (M00126)
Betaine biosynthesis, choline => betaine (M00555)
Glycine cleavage system (M00621)
